Galactose metabolism in [Eubacterium] sp. CAG:251 / [Clostridium] sp. A254.MGS-251 (metagenomic species pangenome msp_0277)
Subsystem of Gut microbiome atlas model msp_0277, a genome-scale metabolic model of [Eubacterium] sp. CAG:251 / [Clostridium] sp. A254.MGS-251 (metagenomic species pangenome msp_0277). It holds 20 reactions.
The model file names no subsystems; reactions are grouped by the subsystem or pathway that their identifiers have in BiGG, VMH, KEGG or MetaCyc, so a group may be only a fragment of its pathway.

1. UDPglucose 4-epimerase (rxn00214), EC 5.1.3.2
   UDP-glucose ⇌ UDP-galactose  (cytosol)

2. UDP-D-galactopyranose furanomutase (rxn00358), EC 5.4.99.9
   UDP-galactose ⇌ UDP-D-galacto-1,4-furanose  (cytosol)

3. UDPglucose:alpha-D-galactose-1-phosphate uridylyltransferase (rxn00701), EC 2.7.7.12
   UDP-glucose + D-Galactose 1-phosphate ⇌ UDP-galactose + Glucose-1-phosphate  (cytosol)

4. Galactosylglycerol galactohydrolase (rxn00819), EC 3.2.1.22
   H2O + Galactosylglycerol → Glycerol + Galactose  (cytosol)

5. ATP:D-galactose 1-phosphotransferase (rxn00808), EC 2.7.1.6
   ATP + Galactose → ADP + D-Galactose 1-phosphate  (cytosol)

6. 1-alpha-D-Galactosyl-myo-inositol galactohydrolase (rxn00890), EC 3.2.1.22
   H2O + Galactinol → Galactose + L-Inositol  (cytosol)

7. Epimelibiose galactohydrolase (rxn00977), EC 3.2.1.22
   H2O + Epimelibiose → Galactose + D-Mannose  (cytosol)

8. Melibiitol galactohydrolase (rxn02093), EC 3.2.1.22
   H2O + Melibiitol → Galactose + Sorbitol  (cytosol)

9. D-Galactose 6-phosphate ketol-isomerase (rxn02318), EC 5.3.1.26
   6-Phospho-D-galactose ⇌ D-Tagatose 6-phosphate  (cytosol)

10. ATP:D-tagatose-6-phosphate 1-phosphotransferase (rxn02314), EC 2.7.1.11, 2.7.1.144, 2.7.1.145, 2.7.1.56
   ATP + D-Tagatose 6-phosphate → ADP + D-Tagatose 1,6-biphosphate  (cytosol)

11. D-Tagatose 1,6-bisphosphate triosephosphate lyase (rxn00787), EC 4.1.2.40
   D-Tagatose 1,6-biphosphate ⇌ Glycerone-phosphate + Glyceraldehyde3-phosphate  (cytosol)

12. ITP:D-Tagatose 6-phosphate 1-phosphotransferase (rxn02317), EC 2.7.1.11
   ITP + D-Tagatose 6-phosphate ⇌ IDP + D-Tagatose 1,6-biphosphate  (cytosol)

13. CTP:D-Tagatose 6-phosphate 1-phosphotransferase (rxn02315), EC 2.7.1.11
   CTP + D-Tagatose 6-phosphate → CDP + D-Tagatose 1,6-biphosphate  (cytosol)

14. UTP:D-Tagatose 6-phosphate 1-phosphotransferase (rxn02316), EC 2.7.1.11
   UTP + D-Tagatose 6-phosphate → UDP + D-Tagatose 1,6-biphosphate  (cytosol)

15. a-galactosidase (stachyose) (rxn02596), EC 3.2.1.22
   H2O + Stachyose → Galactose + Melitose  (cytosol)

16. Raffinose galactohydrolase (rxn00818), EC 3.2.1.22
   H2O + Melitose → Sucrose + Galactose  (cytosol)

17. alpha-D-Glucoside glucohydrolase (rxn00575), EC 3.2.1.20, 3.2.1.26, 3.2.1.48
   H2O + Sucrose → D-Glucose + D-Fructose  (cytosol)

18. rxn03838, EC 3.2.1.22
   H2O + Manninotriose → Galactose + Melibiose  (cytosol)

19. alpha-D-Glucoside glucohydrolase (rxn00817), EC 3.2.1.20, 3.2.1.22
   H2O + Melibiose → D-Glucose + Galactose  (cytosol)

20. Protein-N(pai)-phosphohistidine:N-Acetyl-D-galactosamine (rxn11878), EC 2.7.1.69
   H+ + N-Acetyl-D-chondrosamine + Protein N-pros-phosphohistidine → N-Acetyl-D-galactosamine 6-phosphate + Protein histidine  (cytosol)